Cardiolipin Biosynthesis CL(a-13:0/a-17:0/i-15:0/a-15:0)[rac] (SMP0418848)

Organism: Mus musculus
Category: Metabolite Pathway / Metabolic

Reactions among these elements
1. Dihydroxyacetone phosphate + NADH => Glycerol 3-phosphate + NAD; catalyst: Glycerol-3-phosphate dehydrogenase [NAD(+)], cytoplasmic (Gpd1)
2. Anteisotridecanoyl-CoA + Glycerol 3-phosphate => Coenzyme A + LysoPA(a-13:0/0:0); catalyst: Glycerol-3-phosphate acyltransferase
3. LysoPA(a-13:0/0:0) + Anteisoheptadecanoyl-CoA => PA(a-13:0/a-17:0) + Coenzyme A; catalyst: 1-Acyl-sn-glycerol-3-phosphate acyltransferase epsilon
4. Cytidine triphosphate + PA(a-13:0/a-17:0) => Pyrophosphate + CDP-DG(a-13:0/a-17:0); catalyst: Phosphatidate cytidylyltransferase 2
5. CDP-DG(a-13:0/a-17:0) + Glycerol 3-phosphate => PGP(a-13:0/a-17:0) + Cytidine monophosphate; catalyst: CDP-diacylglycerol--glycerol-3-phosphate 3-phosphatidyltransferase, mitochondrial

Proteins
Glycerol-3-phosphate dehydrogenase [NAD(+)], cytoplasmic (Gpd1, P13707); Glycerol-3-phosphate dehydrogenase [NAD(+)], cytoplasmic (Gpd1, Q5DTS5); 1-Acyl-sn-glycerol-3-phosphate acyltransferase epsilon (Agpat5, Q9D1E8); 1-acyl-sn-glycerol-3-phosphate acyltransferase epsilon (Agpat5, Q8CGN6); Phosphatidate cytidylyltransferase 2 (Cds2, Q99L43); Phosphatidate cytidylyltransferase 2 (Cds2, Q6NSU1); CDP-diacylglycerol--glycerol-3-phosphate 3-phosphatidyltransferase, mitochondrial (Pgs1, Q8BHF7); CDP-diacylglycerol--glycerol-3-phosphate 3-phosphatidyltransferase, mitochondrial (Pgs1, Q8R4R7); Phosphatidylglycerophosphatase and protein-tyrosine phosphatase 1 (Ptpmt1, Q66GT5); Phosphatidylglycerophosphatase and protein-tyrosine phosphatase 1 (Ptpmt1, Q9D622); Glycerol-3-phosphate acyltransferase; Cardiolipin synthase

Genes in the diagram
Gpam, Crls1

Metabolites
Anteisoheptadecanoyl-CoA; Anteisotridecanoyl-CoA; CDP-DG(a-13:0/a-17:0); CDP-DG(i-15:0/a-15:0); Coenzyme A; Cytidine monophosphate; Cytidine triphosphate; Dihydroxyacetone phosphate; Glycerol 3-phosphate; Hydrogen Ion; LysoPA(a-13:0/0:0); NAD; NADH; PA(a-13:0/a-17:0); PG(16:0/16:0); PGP(a-13:0/a-17:0); Phosphate; Pyrophosphate; Water

Summary
Cardiolipin (CL) is an important component of the inner mitochondrial membrane where it constitutes about 20% of the total lipid composition. It is essential for the optimal function of numerous enzymes that are involved in mitochondrial energy metabolism (Wikipedia). Cardiolipin biosynthesis occurs mainly in the mitochondria, but there also exists an alternative synthesis route for CDP-diacylglycerol that takes place in the endoplasmic reticulum. This second route may supplement this pathway. All membrane-localized enzymes are coloured dark green in the image. First, dihydroxyacetone phosphate (or glycerone phosphate) from glycolysis is used by the cytosolic enzyme glycerol-3-phosphate dehydrogenase [NAD(+)] to synthesize sn-glycerol 3-phosphate. Second, the mitochondrial outer membrane enzyme glycerol-3-phosphate acyltransferase esterifies an acyl-group to the sn-1 position of sn-glycerol 3-phosphate to form 1-acyl-sn-glycerol 3-phosphate (lysophosphatidic acid or LPA). Third, the enzyme 1-acyl-sn-glycerol-3-phosphate acyltransferase converts LPA into phosphatidic acid (PA or 1,2-diacyl-sn-glycerol 3-phosphate) by esterifying an acyl-group to the sn-2 position of the glycerol backbone. PA is then transferred to the inner mitochondrial membrane to continue cardiolipin synthesis. Fourth, magnesium-dependent phosphatidate cytidylyltransferase catalyzes the conversion of PA into CDP-diacylglycerol. Fifth, CDP-diacylglycerol--glycerol-3-phosphate 3-phosphatidyltransferase synthesizes phosphatidylglycerophosphate (PGP). Sixth, phosphatidylglycerophosphatase and protein-tyrosine phosphatase dephosphorylates PGP to form phosphatidylglycerol (PG). Last, cardiolipin synthase catalyzes the synthesis of cardiolipin by transferring a phosphatidyl group from a second CDP-diacylglycerol to PG. It requires a divalent metal cation cofactor.

References
PMID 3027100, PMID 3755721, PMID 3015943, PMID 1721057, PMID 16682971, PMID 16141072